# Phenylalanine, tyrosine and tryptophan biosynthesis - Virgibacillus sp. SK37
KEGG pathway vir00400
Organism: Virgibacillus sp. SK37 (Prokaryotes > Bacteria > Bacilli > Virgibacillus)
Genes are placed on KEGG's reference pathway by orthology. The organism may not use every step.
Class: Metabolism > Amino acid metabolism

## Shikimate pathway, phosphoenolpyruvate + erythrose-4P => chorismate (module M00022, complete in this genome)
1. Phosphoenolpyruvate + D-Erythrose 4-phosphate => 2-Dehydro-3-deoxy-D-arabino-heptonate 7-phosphate. Phosphoenolpyruvate + D-Erythrose 4-phosphate + H2O <=> 2-Dehydro-3-deoxy-D-arabino-heptonate 7-phosphate + Orthophosphate (R01826, EC 2.5.1.54). Catalysed by 3-deoxy-7-phosphoheptulonate synthase / chorismate mutase: X953_08425.
2. 2-Dehydro-3-deoxy-D-arabino-heptonate 7-phosphate => 3-Dehydroquinate. 2-Dehydro-3-deoxy-D-arabino-heptonate 7-phosphate <=> 3-Dehydroquinate + Orthophosphate (R03083, EC 4.2.3.4). Catalysed by 3-dehydroquinate synthase: X953_10885.
3. 3-Dehydroquinate <=> 3-Dehydroshikimate. 3-Dehydroquinate <=> 3-Dehydroshikimate + H2O (R03084, EC 4.2.1.10). Catalysed by 3-dehydroquinate dehydratase I: X953_13885.
4. 3-Dehydroshikimate <=> Shikimate. Shikimate + NADP+ <=> 3-Dehydroshikimate + NADPH + H+ (R02413, EC 1.1.1.25). Catalysed by shikimate dehydrogenase: X953_09505.
5. Shikimate => Shikimate 3-phosphate. ATP + Shikimate <=> ADP + Shikimate 3-phosphate (R02412, EC 2.7.1.71). Catalysed by shikimate kinase: X953_13890.
6. Shikimate 3-phosphate <=> 5-O-(1-Carboxyvinyl)-3-phosphoshikimate. Phosphoenolpyruvate + Shikimate 3-phosphate <=> Orthophosphate + 5-O-(1-Carboxyvinyl)-3-phosphoshikimate (R03460, EC 2.5.1.19). Catalysed by 3-phosphoshikimate 1-carboxyvinyltransferase: X953_10905.
7. 5-O-(1-Carboxyvinyl)-3-phosphoshikimate => Chorismate. 5-O-(1-Carboxyvinyl)-3-phosphoshikimate <=> Chorismate + Orthophosphate (R01714, EC 4.2.3.5). Catalysed by chorismate synthase: X953_10880.

## Tryptophan biosynthesis, chorismate => tryptophan (module M00023, complete in this genome)
1. Chorismate => Anthranilate. Chorismate + Ammonia <=> Anthranilate + Pyruvate + H2O (R00985, EC 4.1.3.27). Catalysed by anthranilate synthase component I: X953_02435; anthranilate synthase component II: X953_02430. Alternatively: Chorismate + L-Glutamine <=> Anthranilate + Pyruvate + L-Glutamate (R00986, EC 4.1.3.27). Catalysed by anthranilate synthase component I: X953_02435; anthranilate synthase component II: X953_02430.
2. Anthranilate <=> N-(5-Phospho-D-ribosyl)anthranilate. N-(5-Phospho-D-ribosyl)anthranilate + Diphosphate <=> Anthranilate + 5-Phospho-alpha-D-ribose 1-diphosphate (R01073, EC 2.4.2.18). Catalysed by anthranilate phosphoribosyltransferase: X953_02425.
3. N-(5-Phospho-D-ribosyl)anthranilate <=> 1-(2-Carboxyphenylamino)-1-deoxy-D-ribulose 5-phosphate (R03509, EC 5.3.1.24). Catalysed by phosphoribosylanthranilate isomerase: X953_02415.
4. 1-(2-Carboxyphenylamino)-1-deoxy-D-ribulose 5-phosphate <=> Indoleglycerol phosphate. 1-(2-Carboxyphenylamino)-1-deoxy-D-ribulose 5-phosphate <=> Indoleglycerol phosphate + CO2 + H2O (R03508, EC 4.1.1.48). Catalysed by indole-3-glycerol phosphate synthase: X953_02420.
5. Indoleglycerol phosphate <=> L-Tryptophan. L-Serine + Indoleglycerol phosphate <=> L-Tryptophan + D-Glyceraldehyde 3-phosphate + H2O (R02722, EC 4.2.1.20). Catalysed by tryptophan synthase alpha chain: X953_02405; tryptophan synthase beta chain: X953_02410.

## Phenylalanine biosynthesis, chorismate => phenylpyruvate => phenylalanine (module M00024, partly present)
1. Chorismate <=> Prephenate (R01715, EC 5.4.99.5). Catalysed by chorismate mutase: X953_10890; 3-deoxy-7-phosphoheptulonate synthase / chorismate mutase: X953_08425.
2. Prephenate => Phenylpyruvate. Prephenate <=> Phenylpyruvate + H2O + CO2 (R01373, EC 4.2.1.51). Catalysed by prephenate dehydratase: X953_09220.
3. Phenylpyruvate <=> L-Phenylalanine. L-Phenylalanine + 2-Oxoglutarate <=> Phenylpyruvate + L-Glutamate (R00694, EC 2.6.1.1, 2.6.1.9). Catalysed by aspartate aminotransferase: X953_11020; histidinol-phosphate aminotransferase: X953_10895, X953_02605.

## Tyrosine biosynthesis, chorismate => HPP => tyrosine (module M00025, partly present)
1. Chorismate <=> Prephenate. Reaction R01715 (X953_10890, X953_08425), as in step 1 of module M00024.
2. Prephenate <=> 3-(4-Hydroxyphenyl)pyruvate. Prephenate + NAD+ <=> 3-(4-Hydroxyphenyl)pyruvate + CO2 + NADH + H+ (R01728, EC 1.3.1.12). Catalysed by prephenate dehydrogenase: X953_10900.
3. 3-(4-Hydroxyphenyl)pyruvate <=> L-Tyrosine. L-Tyrosine + 2-Oxoglutarate <=> 3-(4-Hydroxyphenyl)pyruvate + L-Glutamate (R00734, EC 2.6.1.1, 2.6.1.9). Catalysed by aspartate aminotransferase: X953_11020; histidinol-phosphate aminotransferase: X953_10895, X953_02605.

## Further reactions
L-Arogenate => L-Phenylalanine. L-Arogenate <=> L-Phenylalanine + H2O + CO2 (R00691, EC 4.2.1.51). Catalysed by prephenate dehydratase: X953_09220.
Indoleglycerol phosphate <=> Indole. Indoleglycerol phosphate <=> Indole + D-Glyceraldehyde 3-phosphate (R02340, EC 4.2.1.20). Catalysed by tryptophan synthase alpha chain: X953_02405; tryptophan synthase beta chain: X953_02410.
Indole => L-Tryptophan. L-Serine + Indole <=> L-Tryptophan + H2O (R00674, EC 4.2.1.20). Catalysed by tryptophan synthase alpha chain: X953_02405; tryptophan synthase beta chain: X953_02410.

## Modules complete in this genome
Shikimate pathway, phosphoenolpyruvate + erythrose-4P => chorismate (M00022)
Tryptophan biosynthesis, chorismate => tryptophan (M00023)
